Cardiolipin Biosynthesis CL(i-15:0/16:0/i-18:0/a-25:0) (SMP0236095)

Organism: Homo sapiens
Category: Metabolite Pathway / Metabolic

Description
Cardiolipin (CL) is an important component of the inner mitochondrial membrane where it constitutes about 20% of the total lipid composition. It is essential for the optimal function of numerous enzymes that are involved in mitochondrial energy metabolism (Wikipedia). Cardiolipin biosynthesis occurs mainly in the mitochondria, but there also exists an alternative synthesis route for CDP-diacylglycerol that takes place in the endoplasmic reticulum. This second route may supplement this pathway. All membrane-localized enzymes are coloured dark green in the image. First, dihydroxyacetone phosphate (or glycerone phosphate) from glycolysis is used by the cytosolic enzyme glycerol-3-phosphate dehydrogenase [NAD(+)] to synthesize sn-glycerol 3-phosphate. Second, the mitochondrial outer membrane enzyme glycerol-3-phosphate acyltransferase esterifies an acyl-group to the sn-1 position of sn-glycerol 3-phosphate to form 1-acyl-sn-glycerol 3-phosphate (lysophosphatidic acid or LPA). Third, the enzyme 1-acyl-sn-glycerol-3-phosphate acyltransferase converts LPA into phosphatidic acid (PA or 1,2-diacyl-sn-glycerol 3-phosphate) by esterifying an acyl-group to the sn-2 position of the glycerol backbone. PA is then transferred to the inner mitochondrial membrane to continue cardiolipin synthesis. Fourth, magnesium-dependent phosphatidate cytidylyltransferase catalyzes the conversion of PA into CDP-diacylglycerol. Fifth, CDP-diacylglycerol--glycerol-3-phosphate 3-phosphatidyltransferase synthesizes phosphatidylglycerophosphate (PGP). Sixth, phosphatidylglycerophosphatase and protein-tyrosine phosphatase dephosphorylates PGP to form phosphatidylglycerol (PG). Last, cardiolipin synthase catalyzes the synthesis of cardiolipin by transferring a phosphatidyl group from a second CDP-diacylglycerol to PG. It requires a divalent metal cation cofactor.

Reactions among these elements
1. Dihydroxyacetone phosphate + NADH => Glycerol 3-phosphate + NAD; catalysed by Glycerol-3-phosphate dehydrogenase [NAD(+)], cytoplasmic (GPD1)
2. Isopentadecanoyl-CoA + Glycerol 3-phosphate => Coenzyme A + LysoPA(i-15:0/0:0); catalysed by Glycerol-3-phosphate acyltransferase

Proteins
Glycerol-3-phosphate dehydrogenase [NAD(+)], cytoplasmic (GPD1, P21695); 1-Acyl-sn-glycerol-3-phosphate acyltransferase epsilon (AGPAT5, Q9NUQ2); Phosphatidate cytidylyltransferase 2 (CDS2, O95674); CDP-diacylglycerol--glycerol-3-phosphate 3-phosphatidyltransferase, mitochondrial (PGS1, Q32NB8); Phosphatidylglycerophosphatase and protein-tyrosine phosphatase 1 (PTPMT1, Q8WUK0); Cardiolipin synthase (CRLS1, Q9UJA2); Glycerol-3-phosphate acyltransferase

Genes in the diagram
GPAM

Metabolites
CDP-DG(i-18:0/a-25:0); Coenzyme A; Cytidine monophosphate; Cytidine triphosphate; Dihydroxyacetone phosphate; Glycerol 3-phosphate; Hydrogen Ion; Isopentadecanoyl-CoA; LysoPA(i-15:0/0:0); NAD; NADH; PA(i-15:0/16:0); PG(16:0/16:0); Phosphate; Pyrophosphate; Water

References
PMID 16678169, PMID 21173190, PMID 22409430, PMID 18238778, PMID 16460752, PMID 24549054, PMID 7772607, PMID 14702039, PMID 17974005